GCA_000024265.1 (dienerlab/2026_strain_course): acetylene degradation
Organism: an organism or community that the file does not name
24 reactions and 6 genes.

1. ATP:acetate phosphotransferase (rxn00225_c0), EC 2.7.2.1
   ATP + Acetate ⇌ ADP + Acetylphosphate  (cytosol)
   Genes: CP001726_1_1725

2. acetyl-CoA:phosphate acetyltransferase (rxn00173_c0), EC 2.3.1.8
   Phosphate + Acetyl-CoA ⇌ CoA + Acetylphosphate  (cytosol)
   Genes: CP001726_1_1724

3. Ethanol:NAD+ oxidoreductase (rxn00543_c0), EC 1.1.1.1
   NAD + Ethanol ⇌ H+ + NADH + Acetaldehyde  (cytosol)
   Genes: CP001726_1_2472

4. acetaldehyde:NAD+ oxidoreductase (CoA-acetylating) (rxn00171_c0), EC 1.2.1.10
   NAD + CoA + Acetaldehyde ⇌ H+ + NADH + Acetyl-CoA  (cytosol)

5. Glycerol:NAD+ oxidoreductase (rxn00763_c0), EC 1.1.1.21
   NAD + Glycerol ⇌ H+ + NADH + D-Glyceraldehyde  (cytosol)
   Genes: CP001726_1_1695 or CP001726_1_2472

6. butanal:NAD+ oxidoreductase (CoA-acylating) (rxn00869_c0), EC 1.2.1.10
   NAD + CoA + Butanal ⇌ H+ + NADH + Butyryl-CoA  (cytosol)

7. ATP:propanoate phosphotransferase (rxn00985_c0), EC 2.7.2.15, 2.7.2.1
   ATP + Propionate ⇌ ADP + Propionyl phosphate  (cytosol)
   Genes: CP001726_1_1725

8. Retinol:NAD+ oxidoreductase (rxn01530_c0), EC 1.1.1.1
   NAD + Retinol ⇌ H+ + NADH + Retinal  (cytosol)
   Genes: CP001726_1_2472

9. (R)-Mevalonate:NAD+ oxidoreductase (rxn01608_c0), EC 1.1.1.1
   NADH + Mevaldate → NAD + Mevalonic acid  (cytosol)
   Genes: CP001726_1_2472

10. Propane-1,3-diol:NAD+ 1-oxidoreductase (rxn01710_c0), EC 1.1.1.202
   H+ + NADH + Propanal ⇌ NAD + Optal  (cytosol)
   Genes: CP001726_1_2472

11. Phenylethylalcohol:NAD+ oxidoreductase (rxn01902_c0), EC 1.1.1.1
   NAD + 2-phenylethanol ⇌ H+ + NADH + alpha-Tolualdehyde  (cytosol)
   Genes: CP001726_1_2472

12. 4-Hydroxyphenylethanol:NAD+ oxidoreductase (rxn02996_c0), EC 1.1.1.1
   NAD + Tyrosol ⇌ H+ + NADH + 4-Hydroxyphenylacetaldehyde  (cytosol)
   Genes: CP001726_1_2472

13. rxn03282 (rxn03282_c0), EC 1.1.1.1
   NAD + 5beta-Cholestane-3alpha,7alpha,26-triol ⇌ H+ + NADH + 3alpha,7alpha-Dihydroxy-5beta-cholestan-26-al  (cytosol)
   Genes: CP001726_1_2472

14. 3,4-Dihydroxyphenylethyleneglycol:NAD+ oxidoreductase (rxn03333_c0), EC 1.1.1.1
   NAD + 3,4-Dihydroxyphenylethyleneglycol ⇌ H+ + NADH + 3,4-Dihydroxymandelaldehyde  (cytosol)
   Genes: CP001726_1_2472

15. acetaldehyde hydro-lyase (rxn03681_c0), EC 4.2.1.112
   H2O + Ethyne → Acetaldehyde  (cytosol)
   Genes: CP001726_1_2749 or CP001726_1_608

16. 3-Methylbutanol:NAD(P) oxidoreductase (rxn03955_c0), EC 1.1.1.1
   NAD + Isoamyl alcohol ⇌ H+ + NADH + 3-Methylbutanal  (cytosol)
   Genes: CP001726_1_2472

17. 1-hydroxymethylnaphthalene:NAD+ oxidoreductase (rxn04726_c0), EC 1.1.1.1
   NAD + 1-Naphthalenemethanol ⇌ H+ + NADH + 1-Naphthaldehyde  (cytosol)
   Genes: CP001726_1_2472

18. (2-naphthyl)methanol:NAD+ oxidoreductase (rxn04736_c0), EC 1.1.1.1
   NAD + (2-Naphthyl)methanol ⇌ H+ + NADH + 2-Naphthaldehyde  (cytosol)
   Genes: CP001726_1_2472

19. Trichloroethanol:NAD+ oxidoreductase (rxn04908_c0), EC 1.1.1.1
   H+ + NADH + Chloral hydrate → H2O + NAD + Trichloroethanol  (cytosol)
   Genes: CP001726_1_2472

20. alcophosphamide:NAD+ oxidoreductase (rxn11809_c0), EC 1.1.1.1
   H+ + NADH + Aldophosphamide ⇌ NAD + Alcophosphamide  (cytosol)
   Genes: CP001726_1_2472

21. 2-phenyl-1,3-propanediol monocarbamate:NAD+ oxidoreductase (rxn11834_c0), EC 1.1.1.1
   NAD + 2-Phenyl-1,3-propanediol monocarbamate ⇌ H+ + NADH + 3-Carbamoyl-2-phenylpropionaldehyde  (cytosol)
   Genes: CP001726_1_2472

22. 4-hydroxy-5-phenyltetrahydro-1,3-oxazin-2-one:NAD+ oxidoreductase (rxn11838_c0), EC 1.1.1.1
   NAD + 4-Hydroxy-5-phenyltetrahydro-1,3-oxazin-2-one ⇌ H+ + NADH + 5-Phenyl-1,3-oxazinane-2,4-dione  (cytosol)
   Genes: CP001726_1_2472

23. trans-3-Chloro-2-propene-1-ol:NAD+ oxidoreductase (rxn14054_c0), EC 1.1.1.1
   NAD + trans-3-Chloro-2-propene-1-ol ⇌ H+ + NADH + 3-Chloroallyl aldehyde  (cytosol)
   Genes: CP001726_1_2472

24. cis-3-Chloro-2-propene-1-ol:NAD+ oxidoreductase (rxn14089_c0), EC 1.1.1.1
   NAD + cis-3-Chloro-2-propene-1-ol ⇌ H+ + NADH + cis-3-Chloroallyl aldehyde  (cytosol)
   Genes: CP001726_1_2472